One subsystem of iATCC19606 (hzauzqy/Exogenous-Nutrients), a genome-scale metabolic model of an organism or community that the file does not name: 25 reactions and 21 genes.

1. GTP 7,8-8,9-dihydrolase, EC 3.5.4.16
   GTP + H2O => Formate + 7,8-Dihydroneopterin 3'-triphosphate  (cytoplasm)
   Genes: COBRAProtein130

2. 2-amino-4-hydroxy-6-(erythro-1,2,3-trihydroxypropyl) dihydropteridine triphosphate lyase, EC 4.2.3.12
   7,8-Dihydroneopterin 3'-triphosphate => Triphosphate + 6-Pyruvoyltetrahydropterin  (cytoplasm)
   Genes: COBRAProtein594

3. 2-Amino-4-hydroxy-6-(erythro-1,2,3-trihydroxypropyl) dihydropteridine triphosphate phosphohydrolase (alkaline optimum), EC 3.1.3.1
   7,8-Dihydroneopterin 3'-triphosphate + 3 H2O => 3 Orthophosphate + 2-Amino-4-hydroxy-6-(D-erythro-1,2,3-trihydroxypropyl)-7,8-dihydropteridine  (cytoplasm)
   Genes: COBRAProtein622

4. 2-amino-4-hydroxy-6-(D-erythro-1,2,3-trihydroxypropyl)-7,8-dihydropteridine glycolaldehyde-lyase, EC 4.1.2.25
   2-Amino-4-hydroxy-6-(D-erythro-1,2,3-trihydroxypropyl)-7,8-dihydropteridine => Glycolaldehyde + 2-Amino-4-hydroxy-6-hydroxymethyl-7,8-dihydropteridine  (cytoplasm)
   Genes: COBRAProtein550

5. 2-amino-4-hydroxy-6-hydroxymethyl-7,8-dihydropteridine:4-aminobenzoate 2-amino-4-hydroxydihydropteridine-6-methenyltransferase, EC 2.5.1.15
   4-Aminobenzoate + 2-Amino-4-hydroxy-6-hydroxymethyl-7,8-dihydropteridine => Dihydropteroate + H2O  (cytoplasm)
   Genes: COBRAProtein518 or COBRAProtein517

6. 7,8-dihydropteroate:L-glutamate ligase (ADP-forming), EC 6.3.2.12, 6.3.2.17
   Dihydropteroate + ATP + L-Glutamate => Orthophosphate + Dihydrofolate + ADP  (cytoplasm)
   Genes: COBRAProtein435

7. 5,6,7,8-Tetrahydrofolate:NAD+ oxidoreductase, EC 1.5.1.3
   NADH + Dihydrofolate + H+ => NAD+ + Tetrahydrofolate  (cytoplasm)
   Genes: COBRAProtein231

8. folylpolyglutamate synthase, EC 6.3.2.17
   ATP + L-Glutamate + Tetrahydrofolate <=> Orthophosphate + THF-polyglutamate + ADP  (cytoplasm)
   Genes: COBRAProtein435

9. 5,6,7,8-Tetrahydrofolate:NADP+ oxidoreductase, EC 1.5.1.3
   NADPH + Dihydrofolate + H+ => NADP+ + Tetrahydrofolate  (cytoplasm)
   Genes: COBRAProtein231

10. ATP:2-amino-4-hydroxy-6-hydroxymethyl-7,8-dihydropteridine 6'-pyrophosphotransferase, EC 2.7.6.3
   ATP + 2-Amino-4-hydroxy-6-hydroxymethyl-7,8-dihydropteridine => AMP + 2-Amino-7,8-dihydro-4-hydroxy-6-(diphosphooxymethyl)pteridine  (cytoplasm)
   Genes: COBRAProtein549 or COBRAProtein548

11. 2-amino-4-hydroxy-6-hydroxymethyl-7,8-dihydropteridine-diphosphate:4-aminobenzoate 2-amino-4-hydroxydihydropteridine-6-methenyltransferase, EC 2.5.1.15
   4-Aminobenzoate + 2-Amino-7,8-dihydro-4-hydroxy-6-(diphosphooxymethyl)pteridine => Dihydropteroate + Diphosphate  (cytoplasm)
   Genes: COBRAProtein518 or COBRAProtein517

12. recG-like helicase, EC 3.6.1.-
   7,8-Dihydroneopterin 3'-triphosphate => Orthophosphate + 2-Amino-4-hydroxy-6-(D-erythro-1,2,3-trihydroxypropyl)-7,8-dihydropteridine + Diphosphate  (cytoplasm)
   Genes: COBRAProtein833

13. 5,6,7,8-Tetrahydrofolate:NAD+ oxidoreductase, EC 1.5.1.3
   2 NADH + Folate + 2 H+ => 2 NAD+ + Tetrahydrofolate  (cytoplasm)
   Genes: COBRAProtein231

14. 5,6,7,8-Tetrahydrofolate:NADP+ oxidoreductase, EC 1.5.1.3
   2 NADPH + Folate + 2 H+ => 2 NADP+ + Tetrahydrofolate  (cytoplasm)
   Genes: COBRAProtein231

15. chorismate:L-glutamine aminotransferase, EC 2.6.1.85
   Chorismate + L-Glutamine => L-Glutamate + 4-Amino-4-deoxychorismate  (cytoplasm)
   Genes: COBRAProtein357

16. 4-amino-4-deoxychorismate pyruvate-lyase, EC 4.1.3.38
   4-Amino-4-deoxychorismate => Pyruvate + 4-Aminobenzoate  (cytoplasm)
   Genes: COBRAProtein678

17. dihydrofolate:NAD+ oxidoreductase, EC 1.5.1.3
   NADH + Folate + H+ => Dihydrofolate + NAD+  (cytoplasm)
   Genes: COBRAProtein231

18. dihydrofolate:NADP+ oxidoreductase, EC 1.5.1.3
   NADPH + Folate + H+ => NADP+ + Dihydrofolate  (cytoplasm)
   Genes: COBRAProtein231

19. 7-aminomethyl-7-carbaguanine:NADP+ oxidoreductase, EC 1.7.1.13
   2 NADP+ + 7-Aminomethyl-7-carbaguanine <=> 2 NADPH + 2 H+ + 7-Cyano-7-carbaguanine  (cytoplasm)
   Genes: COBRAProtein724

20. 7-carboxy-7-carbaguanine:ammonia ligase (ADP-forming), EC 6.3.4.20
   ATP + Ammonia + 7-Carboxy-7-carbaguanine <=> Orthophosphate + ADP + H2O + 7-Cyano-7-carbaguanine  (cytoplasm)
   Genes: COBRAProtein766

21. GTP 3',8-cyclase [(8S)-3',8-cyclo-7,8-dihydroguanosine 5'-triphosphate-forming], EC 4.1.99.22
   S-Adenosyl-L-methionine + GTP + FADH2 => FAD + L-Methionine + 5'-Deoxyadenosine + (8S)-3',8-Cyclo-7,8-dihydroguanosine 5'-triphosphate  (cytoplasm)
   Genes: COBRAProtein746 or COBRAProtein747

22. (8S)-3',8-cyclo-7,8-dihydroguanosine 5'-triphosphate lyase (cyclic pyranopterin phosphate-forming), EC 4.6.1.17
   H2O + (8S)-3',8-Cyclo-7,8-dihydroguanosine 5'-triphosphate => Diphosphate + Precursor Z  (cytoplasm)
   Genes: COBRAProtein748

23. thiocarboxylated molybdopterin synthase:cyclic pyranopterin phosphate sulfurtransferase, EC 2.8.1.12
   2 L-Cysteine + Precursor Z <=> 2 L-Alanine + Molybdopterin  (cytoplasm)
   Genes: COBRAProtein749 and COBRAProtein750

24. ATP:molybdopterin adenylyltransferase, EC 2.7.7.75
   ATP + Molybdopterin => Diphosphate + Adenylated molybdopterin  (cytoplasm)
   Genes: COBRAProtein748

25. 6-carboxy-5,6,7,8-tetrahydropterin ammonia-lyase, EC 4.3.99.3
   6-Carboxy-5,6,7,8-tetrahydropterin <=> Ammonia + 7-Carboxy-7-carbaguanine  (cytoplasm)
   Genes: COBRAProtein767

Subsystem: Folate biosynthesis